Bile acid biosynthesis in Homo sapiens (part 2 of 2)
Subsystem of blankName (saracardoso/Metabolic_Models), a genome-scale metabolic model of Homo sapiens. It holds 230 reactions and 97 genes.

117. MAR01682, EC 1.14.13.15
   5beta-cholestane-3alpha,7alpha-diol + H+ + NADPH + O2 → 5beta-cholestane-3alpha,7alpha,26-triol + H2O + NADP+  (mitochondria)
   Genes: CYP27A1
   Evidence: PMID 1708392, 2019602, 9660774 Closed in the default model.

118. MAR01685, EC 1.14.13.15
   5beta-cholestane-3alpha,7alpha,26-triol + NADP+ → 3alpha,7alpha-dihydroxy-5beta-cholestan-26-al + H+ + NADPH  (mitochondria)
   Genes: CYP27A1
   Evidence: PMID 1708392, 9660774 Closed in the default model.

119. MAR01693, EC 1.14.13.15
   3alpha,7alpha-dihydroxy-5beta-cholestan-26-al + NADPH + O2 → 3alpha,7alpha-dihydroxy-5beta-cholestanate + H2O + NADP+  (mitochondria)
   Genes: CYP27A1
   Evidence: PMID 1708392, 9660774 Closed in the default model.

120. RE1807M, EC 1.14.13.67
   3alpha,7alpha-dihydroxy-5beta-cholestan-26-al + H2O + NADP+ → 3alpha,7alpha-dihydroxy-5beta-cholestanate + 2 H+ + NADPH  (mitochondria)
   Genes: CYP27A1
   Evidence: PMID 9660774 Closed in the default model.

121. 5-Beta-Cytochrome P450, Family 27, Subfamily A, Polypeptide 1, EC 1.14.13.15
   5beta-cholestane-3alpha,7alpha,26-triol + H+ + NADPH + O2 → 3alpha,7alpha-dihydroxy-5beta-cholestan-26-al + 2 H2O + NADP+  (mitochondria)
   Genes: CYP27A1 Closed in the default model.

122. RE1804M, EC 1.5.3.11
   5beta-cholestane-3alpha,7alpha,26-triol + NAD+ → 3alpha,7alpha-dihydroxy-5beta-cholestan-26-al + H+ + NADH  (mitochondria)
   Genes: CYP27A1
   Evidence: PMID 9660774 Closed in the default model.

123. MAR01687, EC 1.14.15.15
   5beta-cholestane-3alpha,7alpha-diol + H+ + NADPH + O2 → 5beta-cholestane-3alpha,7alpha,27-triol + H2O + NADP+  (mitochondria)
   Genes: CYP27A1
   Evidence: PMID 11454857 Closed in the default model.

124. MAR01689, EC 1.14.15.15
   5beta-cholestane-3alpha,7alpha,27-triol + NAD+ → 3alpha,7alpha-dihydroxy-5beta-cholestan-27-al + H+ + NADH  (mitochondria)
   Genes: CYP27A1
   Evidence: PMID 9660774 Closed in the default model.

125. MAR01691, EC 1.14.13.15
   3alpha,7alpha-dihydroxy-5beta-cholestan-27-al + H2O + NADP+ → 3alpha,7alpha-dihydroxy-5beta-cholestanate + 2 H+ + NADPH  (mitochondria)
   Genes: CYP27A1
   Evidence: PMID 9660774 Closed in the default model.

126. MAR01699, EC 6.2.1.28, 6.2.1.7
   3alpha,7alpha-dihydroxy-5beta-cholestanate + ATP + CoA → 25(R)DHCA-CoA + AMP + PPi  (endoplasmic reticulum)
   Genes: SLC27A5 or SLC27A2
   Evidence: PMID 10198260, 12543708, 3183523 Closed in the default model.

127. MAR01700, EC 6.2.1.28, 6.2.1.7
   3alpha,7alpha-dihydroxy-5beta-cholestanate + ATP + CoA → 25(R)DHCA-CoA + AMP + PPi  (peroxisome)
   Genes: SLC27A5 or SLC27A2
   Evidence: PMID 10198260, 12543708, 3183523

128. MAR01703, EC 5.1.99.4
   25(R)DHCA-CoA → 25(S)DHCA-CoA  (peroxisome)
   Genes: AMACR
   Evidence: PMID 7649182, 11060344, 10655068 Closed in the default model.

129. MAR01704, EC 1.17.99.3
   25(S)DHCA-CoA + O2 → 3alpha,7alpha-dihydroxy-5beta-cholest-24-enoyl-CoA + H2O2  (peroxisome)
   Genes: ACOX2
   Evidence: PMID 8943006, 8387517 Closed in the default model.

130. MAR01706, EC 4.2.1.107
   3alpha,7alpha-dihydroxy-5beta-cholest-24-enoyl-CoA + H2O → (24R,25R)3alpha,7alpha,24-trihydroxy-5beta-cholestanoyl-CoA  (peroxisome)
   Genes: ACAA1 and EHHADH and HSD17B4
   Evidence: PMID 8902629

131. MAR01708, EC 4.2.1.107
   (24R,25R)3alpha,7alpha,24-trihydroxy-5beta-cholestanoyl-CoA + NAD+ → 3alpha,7alpha-dihydroxy-24-oxo-5beta-cholestanoyl coa + H+ + NADH  (peroxisome)
   Genes: ACAA1 and EHHADH and HSD17B4
   Evidence: PMID 8902629

132. MAR01710, EC 2.3.1.176, 2.3.1.154
   3alpha,7alpha-dihydroxy-24-oxo-5beta-cholestanoyl coa + CoA → chenodeoxycholoyl-CoA + propanoyl-CoA  (peroxisome)
   Genes: ACAA1 or SCP2 or MYO5B
   Evidence: PMID 1703300, 10706581

133. MAR01720, EC 2.3.1.65
   chenodeoxycholoyl-CoA + taurine → CoA + taurochenodeoxycholate  (peroxisome)
   Genes: BAAT
   Evidence: PMID 12810727, 6884990 Closed in the default model.

134. Bile Acid Coenzyme A: Amino Acid N-Acyltransferase, EC 2.3.1.65
   chenodeoxycholoyl-CoA + glycine → CoA + glycochenodeoxycholate  (peroxisome)
   Genes: BAAT Closed in the default model.

135. Hydroxysteroid (17-Beta) Dehydrogenase 4
   (24R,25R)3alpha,7alpha,24-trihydroxy-5beta-cholestanoyl-CoA + 2 H+ + 2 NADPH + O2 → 3alpha,7alpha-dihydroxy-5beta-cholest-24-enoyl-CoA + 3 H2O + 2 NADP+  (peroxisome)
   Genes: HSD17B4

136. Acyl-Coenzyme A Oxidase 2, Branched Chain, EC 1.3.3.6
   3alpha,7alpha-dihydroxy-5beta-cholest-24-enoyl-CoA + FADH2 + 0.5 O2 → (24R,25R)3alpha,7alpha,24-trihydroxy-5beta-cholestanoyl-CoA + FAD  (peroxisome)
   Genes: ACOX2
   Evidence: PMID 11181649 Closed in the default model.

137. Peroxisomal Thiolase 2, EC 2.7.7.4
   7 3alpha,7alpha-dihydroxy-5beta-cholest-24-enoyl-CoA + 3 CO2 + 8 CoA + 2 H2O → 8 propanoyl-CoA + 7 Chenodeoxyglycocholoyl Coenzyme A  (peroxisome)
   Genes: SCP2
   Evidence: PMID 1703300

138. Bile Acid Coenzyme A: Amino Acid N-Acyltransferase, EC 2.3.1.65
   glycine + Chenodeoxyglycocholoyl Coenzyme A → CoA + glycochenodeoxycholate  (peroxisome)
   Genes: BAAT

139. Alpha-Methylacyl Coenzyme A Racemase (Reductase), EC 5.1.99.4
   25(R)DHCA-CoA + 0.5 O2 → 3alpha,7alpha-dihydroxy-5beta-cholest-24-enoyl-CoA + H2O  (peroxisome)
   Genes: AMACR

140. Propionyl Coenzyme A C2-Trimethyltridecanoyltransferase, EC 2.3.1.154
   25(R)DHCA-CoA + CoA + O2 → chenodeoxycholoyl-CoA + H2O + propanoyl-CoA  (peroxisome)
   Genes: SCP2
   Evidence: PMID 10706581

141. MAR01727, EC 6.2.1.7
   AMP + chenodeoxycholoyl-CoA + PPi → ATP + chenodiol + CoA  (endoplasmic reticulum)
   Genes: SLC27A5 or SLC27A2
   Evidence: PMID 10749848, 10884298, 15026425, 438652, 6173037 Closed in the default model.

142. MAR01735, EC 1.14.13.98
   cholesterol + H+ + NADPH + O2 → 24-hydroxycholesterol + H2O + NADP+  (cytosol)
   Genes: CYP46A1
   Evidence: PMID 14640697, 10377398

143. MAR01737, EC 1.14.13.99
   24-hydroxycholesterol + H+ + NADPH + O2 → cholest-5-ene-3beta,7alpha,24(S)-triol + H2O + NADP+  (cytosol)
   Genes: CYP39A1
   Evidence: PMID 10748047 Closed in the default model.

144. MAR01738, EC 1.1.1.181
   cholest-5-ene-3beta,7alpha,24(S)-triol + NAD+ → 4-cholesten-7alpha,24(S)-diol-3-one + H+ + NADH  (cytosol)
   Genes: HSD3B7
   Evidence: PMID 12679481, 11067870 Closed in the default model.

145. MAR01739, EC 1.14.13.95
   4-cholesten-7alpha,24(S)-diol-3-one + H+ + NADPH + O2 → 4-cholesten-7alpha,12alpha,24(S)-triol-3-one + H2O + NADP+  (cytosol)
   Genes: CYP8B1
   Evidence: PMID 10051404 Closed in the default model.

146. MAR01740, EC 1.3.1.3
   4-cholesten-7alpha,12alpha,24(S)-triol-3-one + H+ + NADPH → 5beta-cholestan-7alpha,12alpha,24(S)-triol-3-one + NADP+  (cytosol)
   Genes: AKR1D1
   Evidence: PMID 7508385 Closed in the default model.

147. MAR01742, EC 1.1.1.50
   5beta-cholestan-7alpha,12alpha,24(S)-triol-3-one + H+ + NADPH → 5beta-cholestan-3alpha,7alpha,12alpha,24(S)-tetrol + NADP+  (cytosol)
   Genes: AKR1C4
   Evidence: PMID 11158055 Closed in the default model.

148. MAR01741, EC 1.3.1.3
   4-cholesten-7alpha,24(S)-diol-3-one + H+ + NADPH → 5beta-cholestan-7alpha,24(S)-diol-3-one + NADP+  (cytosol)
   Genes: AKR1D1
   Evidence: PMID 7508385 Closed in the default model.

149. MAR01743, EC 1.1.1.50
   5beta-cholestan-7alpha,24(S)-diol-3-one + H+ + NADPH → 5beta-cholestan-3alpha,7alpha,24(S)-triol + NADP+  (cytosol)
   Genes: AKR1C4
   Evidence: PMID 11158055 Closed in the default model.

150. MAR01746, EC 1.14.13.15
   5beta-cholestan-3alpha,7alpha,12alpha,24(S)-tetrol + H+ + NADPH + O2 → 5beta-cholestan-3alpha,7alpha,12alpha,24(S),27-pentol + H2O + NADP+  (mitochondria)
   Genes: CYP27A1
   Evidence: PMID 1708392, 2019602, 9660774 Closed in the default model.

151. MAR01748, EC 1.14.13.15
   5beta-cholestan-3alpha,7alpha,12alpha,24(S),27-pentol + H+ + NADPH + O2 → 3alpha,7alpha,12alpha,24(S)-tetrahydroxy-5beta-cholestan-27-al + 2 H2O + NADP+  (mitochondria)
   Genes: CYP27A1
   Evidence: PMID 1708392, 9660774 Closed in the default model.

152. MAR01750, EC 1.14.13.15
   3alpha,7alpha,12alpha,24(S)-tetrahydroxy-5beta-cholestan-27-al + NADPH + O2 → H2O + NADP+ + tetraHCA  (mitochondria)
   Genes: CYP27A1
   Evidence: PMID 1708392, 9660774 Closed in the default model.

153. MAR01747, EC 1.14.13.15
   5beta-cholestan-3alpha,7alpha,24(S)-triol + H+ + NADPH + O2 → 5beta-cholestan-3alpha,7alpha,24(S),27-tetrol + H2O + NADP+  (mitochondria)
   Genes: CYP27A1
   Evidence: PMID 1708392, 2019602, 9660774 Closed in the default model.

154. MAR01749, EC 1.14.13.15
   5beta-cholestan-3alpha,7alpha,24(S),27-tetrol + H+ + NADPH + O2 → 3alpha,7alpha,24(S)-trihydroxy-5beta-cholestan-27-al + 2 H2O + NADP+  (mitochondria)
   Genes: CYP27A1
   Evidence: PMID 1708392, 9660774 Closed in the default model.

155. MAR01751, EC 1.14.13.15
   3alpha,7alpha,24(S)-trihydroxy-5beta-cholestan-27-al + NADPH + O2 → 3,7,24THCA + H2O + NADP+  (mitochondria)
   Genes: CYP27A1
   Evidence: PMID 1708392, 9660774 Closed in the default model.

156. MAR01754, EC 6.2.1.7
   ATP + CoA + tetraHCA → 25(R)TetraHCA-CoA + AMP + PPi  (cytosol)
   Genes: SLC27A5 or SLC27A2
   Evidence: PMID 10479480, 10749848, 11980911 Closed in the default model.

157. MAR01756, EC 6.2.1.7
   3,7,24THCA + ATP + CoA → 3,7,24THCA-CoA + AMP + PPi  (cytosol)
   Genes: SLC27A5 or SLC27A2
   Evidence: PMID 10479480, 10749848, 11980911 Closed in the default model.

158. MAR01760, EC 5.1.99.4
   25(R)TetraHCA-CoA → (24R,25R)3alpha,7alpha,12alpha,24-tetrahydroxy-5beta-cholestanoyl-CoA  (peroxisome)
   Genes: AMACR
   Evidence: PMID 7649182, 11060344, 10655068 Closed in the default model.

159. MAR01761, EC 5.1.99.4
   3,7,24THCA-CoA → (24R,25R)3alpha,7alpha,24-trihydroxy-5beta-cholestanoyl-CoA  (peroxisome)
   Genes: AMACR
   Evidence: PMID 7649182, 11060344, 10655068 Closed in the default model.

160. MAR01762, EC 1.14.13.15
   cholesterol + H+ + NADPH + O2 → 27-hydroxycholesterol + H2O + NADP+  (mitochondria)
   Genes: CYP27A1
   Evidence: PMID 1708392 Closed in the default model.

161. MAR01765, EC 1.14.13.100
   27-hydroxycholesterol + H+ + NADPH + O2 → cholest-5-ene-3beta,7alpha,27-triol + H2O + NADP+  (cytosol)
   Genes: CYP7B1
   Evidence: PMID 10588945 Closed in the default model.

162. MAR01766, EC 1.1.1.181
   cholest-5-ene-3beta,7alpha,27-triol + NAD+ → 4-cholesten-7alpha,27-diol-3-one + H+ + NADH  (cytosol)
   Genes: HSD3B7
   Evidence: PMID 12679481, 11067870 Closed in the default model.

163. MAR01767, EC 1.14.13.95
   4-cholesten-7alpha,27-diol-3-one + H+ + NADPH + O2 → 4-cholesten-7alpha,12alpha,27-triol-3-one + H2O + NADP+  (cytosol)
   Genes: CYP8B1
   Evidence: PMID 10051404 Closed in the default model.

164. MAR01768, EC 1.3.1.3
   4-cholesten-7alpha,12alpha,27-triol-3-one + H+ + NADPH → 5beta-cholestan-7alpha,12alpha,27-triol-3-one + NADP+  (cytosol)
   Genes: AKR1D1
   Evidence: PMID 7508385 Closed in the default model.

165. MAR01770, EC 1.1.1.50
   5beta-cholestan-7alpha,12alpha,27-triol-3-one + H+ + NADPH → 5beta-cholestane-3alpha,7alpha,12alpha,26-tetrol + NADP+  (cytosol)
   Genes: AKR1C4
   Evidence: PMID 11158055 Closed in the default model.

166. MAR01769, EC 1.3.1.3
   4-cholesten-7alpha,27-diol-3-one + H+ + NADPH → 5beta-cholestan-7alpha,27-diol-3-one + NADP+  (cytosol)
   Genes: AKR1D1
   Evidence: PMID 7508385 Closed in the default model.

167. MAR01771, EC 1.1.1.50
   5beta-cholestan-7alpha,27-diol-3-one + H+ + NADPH → 5beta-cholestane-3alpha,7alpha,26-triol + NADP+  (cytosol)
   Genes: AKR1C4
   Evidence: PMID 11158055 Closed in the default model.

168. MAR01776, EC 1.14.99.38
   cholesterol + H+ + NADPH + O2 → 25-hydroxycholesterol + H2O + NADP+  (endoplasmic reticulum)
   Genes: CH25H
   Evidence: PMID 9852097

169. MAR01777, EC 1.14.13.100
   25-hydroxycholesterol + H+ + NADPH + O2 → cholest-5-ene-3beta,7alpha,25-triol + H2O + NADP+  (endoplasmic reticulum)
   Genes: CYP7B1
   Evidence: PMID 10588945 Closed in the default model.

170. MAR01781, EC 1.14.99.38
   cholesterol + H+ + NADPH + O2 → 20-hydroxycholesterol + H2O + NADP+  (endoplasmic reticulum)
   Genes: CH25H
   Evidence: PMID 9852097

171. MAR01783, EC 1.1.1.145, 5.3.3.1
   20-hydroxycholesterol + NAD+ → 7alpha-hydroxycholest-4-en-3-one + H+ + NADH  (endoplasmic reticulum)
   Genes: HSD3B1 or HSD3B2
   Evidence: PMID 11067870, 11454857, 10599696, 1401999

172. MAR01784, EC 1.14.99.38
   cholesterol + H+ + NADPH + O2 → 26-hydroxycholesterol + H2O + NADP+  (mitochondria)
   Genes: CH25H
   Evidence: PMID 9852097

173. RE2814M, EC 3.5.1.14
   26-hydroxycholesterol + NAD+ → H+ + NADH + 7alpha-hydroxycholest-4-en-3-one  (mitochondria) Closed in the default model.

174. MAR01785, EC 1.14.99.38
   cholesterol + H+ + NADPH + O2 → 26-hydroxycholesterol + H2O + NADP+  (endoplasmic reticulum)
   Genes: CH25H
   Evidence: PMID 9852097

175. MAR01787
   26-hydroxycholesterol + NAD+ → 7alpha-hydroxycholest-4-en-3-one + H+ + NADH  (endoplasmic reticulum)

176. Oxysterol 7Alpha-Hydroxylase
   26-hydroxycholesterol + H+ + NADPH + O2 → H2O + NADP+ + cholest-5-ene-3beta,7alpha,27-triol  (endoplasmic reticulum)
   Genes: CYP7B1 Closed in the default model.

177. MAR01786, EC 1.14.99.38
   cholesterol + H+ + NADPH + O2 → 26-hydroxycholesterol + H2O + NADP+  (cytosol)
   Genes: CH25H
   Evidence: PMID 9852097

178. MAR01797, EC 1.14.13.-
   26-hydroxycholesterol + H+ + NADPH + O2 → cholest-5-ene-3beta,7alpha,27-triol + H2O + NADP+  (cytosol)
   Genes: CYP2E1 or CYP27A1
   Evidence: PMID 11181760, 11067870, 11454857 Closed in the default model.

179. MAR01810, EC 1.14.13.67
   5beta-cholestan-3alpha,7alpha,12alpha-triol + H+ + NADPH + O2 → 5beta-cholestane-3alpha,7alpha,12alpha,25-tetrol + H2O + NADP+  (endoplasmic reticulum)
   Genes: CYP3A4
   Evidence: PMID 11454857, 9931427, 10706592

180. MAR01811, EC 1.14.13.15
   5beta-cholestane-3alpha,7alpha,12alpha,25-tetrol + H+ + NADPH + O2 → 5beta-cholestane-3alpha,7alpha,12alpha,24s,25-pentol + H2O + NADP+  (endoplasmic reticulum)
   Genes: CYP27A1
   Evidence: PMID 11454857

181. MAR01813, EC 1.1.1.-
   3alpha,7alpha,12alpha,25-tetrahydroxy-5beta-cholestane-24-one + H+ + NADPH ⇌ 5beta-cholestane-3alpha,7alpha,12alpha,24s,25-pentol + NADP+  (endoplasmic reticulum)
   Genes: HSD17B14 or HSD3B7 or DHRS2 or HTATIP2 or RDH10 or MDH1B or RDH12 or CBR4 or CTBP1 or RDH13 or BDH2 or HSD11B1L or SDR9C7 or SDR16C5 or HSD11B2 or SDR42E2 or SDR42E1 or WWOX or AKR1C1 or ADH5 or AKR1B10 or HSD17B11 or AKR1C4 or HSD17B8 or AKR1B15 or RDH14
   Evidence: PMID 9931427, 10706592

182. MAR01831, EC 1.14.13.17
   cholate + H2O + NADP+ → 3alpha,12alpha-dihydroxy-5beta-cholanate + H+ + NADPH + O2  (endoplasmic reticulum)
   Genes: CYP7A1
   Evidence: PMID 12393855, 11344576 Closed in the default model.

183. MAR01833, EC 6.2.1.7
   3alpha,12alpha-dihydroxy-5beta-cholanate + ATP + CoA → AMP + deoxycholoyl-CoA + PPi  (endoplasmic reticulum)
   Genes: SLC27A5 or SLC27A2
   Evidence: PMID 6639941 Closed in the default model.

184. UDP-Glucuronosyltransferase (UGT) ER (deoxycholic acid), EC 2.4.1.17
   3alpha,12alpha-dihydroxy-5beta-cholanate + UDP-glucuronate → UDP + Deoxycholic acid-24glucuronide, CDA-24G  (endoplasmic reticulum)
   Genes: UGT2B7 or UGT2A1
   Evidence: PMID 23756265, 21995321 Closed in the default model.

185. UDP-Glucuronosyltransferase (UGT) ER (deoxycholic acid), EC 2.4.1.17
   3alpha,12alpha-dihydroxy-5beta-cholanate + UDP-glucuronate → UDP + Deoxycholic acid-3glucuronide, CDA-3G  (endoplasmic reticulum)
   Genes: UGT2B7 or UGT2A1
   Evidence: PMID 23756265, 21995321 Closed in the default model.

186. MAR01840, EC 1.14.13.95
   H+ + lithocholate + NADPH + O2 → 3alpha,12alpha-dihydroxy-5beta-cholanate + H2O + NADP+  (endoplasmic reticulum)
   Genes: CYP8B1
   Evidence: PMID 11980911 Closed in the default model.

187. MAR01842, EC 6.2.1.-, 2.3.1.65
   AMP + H+ + PPi + taurolithocholate → ATP + lithocholate + taurine  (peroxisome)
   Genes: BAAT
   Evidence: PMID 11980911, 11980911 Closed in the default model.

188. MAR01846, EC 2.8.2.14
   glycolithocholate + PAPS → H+ + PAP + sulfoglycolithocholate  (cytosol)
   Genes: SULT2A1

189. MAR03908, EC 1.13.11.20
   cysteine + O2 → 3-sulfinoalanine + 2 H+  (cytosol)
   Genes: CDO1
   Evidence: PMID 7524679 Closed in the default model.

190. MAR03910, EC 4.1.1.15, 4.1.1.29
   3-sulfinoalanine + 2 H+ → CO2 + hypotaurine  (cytosol)
   Genes: GAD1 or GAD2 or CSAD
   Evidence: PMID 1516767, 6128735, 6956856 Closed in the default model.

191. MAR08063
   2 3-sulfinoalanine + 2 H+ + O2 → 2 L-cysteate  (cytosol) Closed in the default model.

192. MAR08065, EC 4.1.1.15, 4.1.1.29
   H+ + L-cysteate → CO2 + taurine  (cytosol)
   Genes: GAD1 or GAD2 or CSAD Closed in the default model.

193. MAR04679, EC 1.13.11.19
   cysteamine + O2 → H+ + hypotaurine  (cytosol)
   Genes: ADO
   Evidence: PMID 17153586, 17581819, 3657558 Closed in the default model.

194. MAR08064
   2 3-sulfinoalanine + 2 H+ + O2 → 2 L-cysteate  (mitochondria) Closed in the default model.

195. Cytochrome P450, Family 46, Subfamily A, Polypeptide 1
   cholesterol + H+ + NADPH + O2 → H2O + NADP+ + 24-hydroxycholesterol  (endoplasmic reticulum)
   Genes: CYP46A1 Closed in the default model.

196. Oxysterol 7-Alpha-Hydroxylase, EC 1.14.13.15
   H+ + NADPH + O2 + 24-hydroxycholesterol → H2O + NADP+ + cholest-5-ene-3beta,7alpha,24(S)-triol  (endoplasmic reticulum)
   Genes: CYP39A1 Closed in the default model.

197. Steroid Delta-Isomerase, EC 5.3.3.1
   NAD+ + 20-hydroxycholesterol → H+ + NADH + 7alpha-hydroxycholest-4-en-3-one  (mitochondria)
   Genes: HSD3B1 or HSD3B2
   Evidence: PMID 10599696, 11067870, 11454857, 1401999 Closed in the default model.

198. 3Alpha-Hydroxysteroid 3-Dehydrogenase (Si-Specific), EC 1.1.1.50
   5beta-cholestane-3alpha,7alpha-diol + 2 NADP+ → 2 H+ + 2 NADPH + 7alpha-hydroxycholest-4-en-3-one  (mitochondria)
   Evidence: PMID 11454857 Closed in the default model.

199. Formation of 7-Ketolithocholate
   H+ + NADPH + O2 + Chenodeoxycholate → 2 H2O + NADP+ + 7-Ketolithocholate  (cytosol)
   Evidence: PMID 11344576, 6631218 Closed in the default model.

200. Formation of Ursodeoxycholate
   H+ + NADPH + 7-Ketolithocholate → NADP+ + ursodeoxycholate  (cytosol)
   Evidence: PMID 11344576, 6631218

201. Formation of Ursodeoxycholyl Coa
   ATP + CoA + ursodeoxycholate → AMP + PPi + Ursodeoxycholyl Coenzyme A  (cytosol)
   Evidence: PMID 11344576, 6631218

202. Ursodeoxycholic acid sulfotransferase, EC 2.8.2.14
   PAPS + ursodeoxycholate → H+ + PAP + Ursodeoxycholic acid 3-sulfate  (cytosol)
   Genes: SULT2A1
   Evidence: PMID 16949895, 19131563, 25210150

203. MAR10128
   ATP + CoA + ursodeoxycholate → AMP + PPi + ursodeoxycholoyl-CoA  (cytosol)

204. MAR10129
   H2O + ursodeoxycholoyl-CoA → CoA + H+ + ursodeoxycholate  (cytosol) Closed in the default model.

205. 3-dehydro-chenodehydroxycholic acid formation, EC 1.14.13.97
   H+ + NADPH + O2 + Chenodeoxycholate → 2 H2O + NADP+ + 3-Dehydrochenodeoxychollyc acid; 7oxo-3alpha-hydroxy-5beta-cholan-24-oic acid  (cytosol)
   Genes: CYP3A4
   Evidence: PMID 15708356, 17263554 Closed in the default model.

206. UDP-Glucuronosyltransferase (UGT) (cholic acid), EC 2.4.1.17
   cholate + UDP-glucuronate → UDP + Cholic acid-24glucuronide, CA-24G  (endoplasmic reticulum)
   Genes: UGT2A1
   Evidence: PMID 10529008, 8244999, 21995321, 23756265 Closed in the default model.

207. UDP-Glucuronosyltransferase (UGT) cytosolic (chenodeoxycholic acid), EC 2.4.1.17
   UDP-glucuronate + Chenodeoxycholate → UDP + Chenodeoxycholic acid-24glucuronide, CDCA-24G  (cytosol)
   Genes: UGT2A3 or UGT2A1 or UGT1A3
   Evidence: PMID 17058234, 23756265, 25210150 Closed in the default model.

208. UDP-Glucuronosyltransferase (UGT) (chenodeoxycholic acid), EC 2.4.1.17
   UDP-glucuronate + Chenodeoxycholate → UDP + Chenodeoxycholic acid-24glucuronide, CDCA-24G  (endoplasmic reticulum)
   Genes: UGT2A3 or UGT2A1 or UGT1A3
   Evidence: PMID 17058234, 23756265, 25210150 Closed in the default model.

209. UDP-Glucuronosyltransferase (UGT) cytosolic (chenodeoxycholic acid), EC 2.4.1.17
   UDP-glucuronate + Chenodeoxycholate → UDP + Chenodeoxycholic acid-3glucuronide, CDCA-3G  (cytosol)
   Genes: UGT2A3 or UGT2B7 or UGT2A1
   Evidence: PMID 17058234, 23756265, 25210150, 16749861, 10529008 Closed in the default model.

210. UDP-Glucuronosyltransferase (UGT) ER (chenodeoxycholic acid), EC 2.4.1.17
   UDP-glucuronate + Chenodeoxycholate → UDP + Chenodeoxycholic acid-3glucuronide, CDCA-3G  (endoplasmic reticulum)
   Genes: UGT2A3 or UGT2B7 or UGT2A1
   Evidence: PMID 17058234, 23756265, 25210150, 16749861, 10529008 Closed in the default model.

211. Chenodeoxycholic acid 6alpha-hydroxylase, EC 1.14.13.97
   H+ + NADPH + O2 + Chenodeoxycholate → H2O + NADP+ + Hyocholic acid; gamma-Muricholate  (cytosol)
   Genes: CYP3A4
   Evidence: PMID 10216279, 17263554 Closed in the default model.

212. UDP-Glucuronosyltransferase (UGT) cytosolic (hyocholic acid), EC 2.4.1.17
   UDP-glucuronate + Hyocholic acid; gamma-Muricholate → UDP + Hyocholic acid-24glucuronide, HCA-24G  (cytosol)
   Genes: UGT2A3 or UGT2B7 or UGT2A1
   Evidence: PMID 10529008, 8244999, 21995321, 23756265 Closed in the default model.

213. UDP-Glucuronosyltransferase (UGT) cytosolic (hyocholic acid), EC 2.4.1.17
   UDP-glucuronate + Hyocholic acid; gamma-Muricholate → UDP + Hyocholic acid-6glucuronide, HCA-6G  (cytosol)
   Genes: UGT2B4 or UGT2B7
   Evidence: PMID 10529008, 8244999, 23756265 Closed in the default model.

214. UDP-Glucuronosyltransferase (UGT) (hyocholic acid), EC 2.4.1.17
   UDP-glucuronate + Hyocholic acid; gamma-Muricholate → UDP + Hyocholic acid-24glucuronide, HCA-24G  (endoplasmic reticulum)
   Genes: UGT2A3 or UGT2B7 or UGT2A1
   Evidence: PMID 10529008, 8244999, 21995321, 23756265 Closed in the default model.

215. UDP-Glucuronosyltransferase (UGT) ER (hyocholic acid), EC 2.4.1.17
   UDP-glucuronate + Hyocholic acid; gamma-Muricholate → UDP + Hyocholic acid-6glucuronide, HCA-6G  (endoplasmic reticulum)
   Genes: UGT2B4 or UGT2B7
   Evidence: PMID 10529008, 8244999, 23756265 Closed in the default model.

216. UDP-Glucuronosyltransferase (UGT) (hyodeoxycholic acid), EC 2.4.1.17
   UDP-glucuronate + hyodeoxycholate → H+ + UDP + Hyodeoxycholic acid-24glucuronide, HDCA-24G  (endoplasmic reticulum)
   Genes: UGT2A3 or UGT2A1 or UGT1A3
   Evidence: PMID 10529008, 8244999, 21995321, 23756265 Closed in the default model.

217. UDP-Glucuronosyltransferase (UGT) ER (hyodeoxycholic acid), EC 2.4.1.17
   UDP-glucuronate + hyodeoxycholate → H+ + UDP + Hyodeoxycholic acid-6glucuronide, HDCA-6G  (endoplasmic reticulum)
   Genes: UGT2A3 or UGT2B4 or UGT2B7 or UGT2A1
   Evidence: PMID 10529008, 8244999, 23756265 Closed in the default model.

218. UDP-Glucuronosyltransferase (UGT) ER (lithocholic acid), EC 2.4.1.17
   lithocholate + UDP-glucuronate → UDP + Lithocholic acid-24glucuronide, CDCA-24G  (endoplasmic reticulum)
   Genes: UGT2A3 or UGT2B7 or UGT2A1 or UGT1A3
   Evidence: PMID 17058234, 23756265, 25210150 Closed in the default model.

219. UDP-Glucuronosyltransferase (UGT) ER (lithocholic acid), EC 2.4.1.17
   lithocholate + UDP-glucuronate → UDP + Lithocholic acid-3glucuronide, CDCA-3G  (endoplasmic reticulum)
   Genes: UGT2A3 or UGT2B7 or UGT2A1
   Evidence: PMID 17058234, 23756265, 25210150, 16749861, 10529008, 21995321 Closed in the default model.

220. Taurodeoxycholic acid sulfotransferase, EC 2.8.2.14
   PAPS + taurodeoxycholate → H+ + PAP + Taurodeoxycholic acid 3-sulfate  (cytosol)
   Genes: SULT2A1
   Evidence: PMID 16949895, 19131563, 25210150 Closed in the default model.

221. MAR10080
   ATP + CoA + alpha-muricholic acid → AMP + PPi + alpha-muricholoyl-CoA  (cytosol)
   Evidence: PMID 17404808, 19498215 Closed in the default model.

222. MAR10092
   H2O + alpha-muricholoyl-CoA → CoA + H+ + alpha-muricholic acid  (cytosol)
   Evidence: PMID 12810727, 6884990 Closed in the default model.

223. MAR10094, EC 6.2.1.7
   ATP + CoA + beta-muricholic acid → AMP + PPi + beta-muricholoyl-CoA  (cytosol)
   Evidence: PMID 12810727, 6884990 Closed in the default model.

224. MAR10095
   H2O + beta-muricholoyl-CoA → CoA + H+ + beta-muricholic acid  (cytosol)
   Evidence: PMID 12810727, 6884990 Closed in the default model.

225. MAR10097, EC 6.2.1.7
   ATP + CoA + omega-muricholic acid → AMP + PPi + omega-muricholoyl-CoA  (cytosol)
   Evidence: PMID 12810727, 6884990 Closed in the default model.

226. MAR10098
   H2O + omega-muricholoyl-CoA → CoA + H+ + omega-muricholic acid  (cytosol)
   Evidence: PMID 12810727, 6884990 Closed in the default model.

227. MAR10105, EC 6.2.1.7
   ATP + CoA + hyocholic acid → AMP + PPi + hyocholoyl-CoA  (cytosol)
   Evidence: PMID 12810727, 6884990 Closed in the default model.

228. MAR10106
   H2O + hyocholoyl-CoA → CoA + H+ + hyocholic acid  (cytosol)
   Evidence: PMID 12810727, 6884990 Closed in the default model.

229. MAR10111, EC 6.2.1.7
   ATP + CoA + dehydrocholic acid → AMP + PPi + dehydrocholoyl-CoA  (cytosol)
   Evidence: PMID 12810727, 6884990 Closed in the default model.

230. MAR10112
   H2O + dehydrocholoyl-CoA → CoA + H+ + dehydrocholic acid  (cytosol)
   Evidence: PMID 12810727, 6884990 Closed in the default model.